Cardiolipin Biosynthesis CL(i-15:0/17:0/18:2(9Z,11Z)/24:0) (SMP0237634)

Organism: Homo sapiens
Category: Metabolite Pathway / Metabolic

Summary:
Cardiolipin (CL) is an important component of the inner mitochondrial membrane where it constitutes about 20% of the total lipid composition. It is essential for the optimal function of numerous enzymes that are involved in mitochondrial energy metabolism (Wikipedia). Cardiolipin biosynthesis occurs mainly in the mitochondria, but there also exists an alternative synthesis route for CDP-diacylglycerol that takes place in the endoplasmic reticulum. This second route may supplement this pathway. All membrane-localized enzymes are coloured dark green in the image. First, dihydroxyacetone phosphate (or glycerone phosphate) from glycolysis is used by the cytosolic enzyme glycerol-3-phosphate dehydrogenase [NAD(+)] to synthesize sn-glycerol 3-phosphate. Second, the mitochondrial outer membrane enzyme glycerol-3-phosphate acyltransferase esterifies an acyl-group to the sn-1 position of sn-glycerol 3-phosphate to form 1-acyl-sn-glycerol 3-phosphate (lysophosphatidic acid or LPA). Third, the enzyme 1-acyl-sn-glycerol-3-phosphate acyltransferase converts LPA into phosphatidic acid (PA or 1,2-diacyl-sn-glycerol 3-phosphate) by esterifying an acyl-group to the sn-2 position of the glycerol backbone. PA is then transferred to the inner mitochondrial membrane to continue cardiolipin synthesis. Fourth, magnesium-dependent phosphatidate cytidylyltransferase catalyzes the conversion of PA into CDP-diacylglycerol. Fifth, CDP-diacylglycerol--glycerol-3-phosphate 3-phosphatidyltransferase synthesizes phosphatidylglycerophosphate (PGP). Sixth, phosphatidylglycerophosphatase and protein-tyrosine phosphatase dephosphorylates PGP to form phosphatidylglycerol (PG). Last, cardiolipin synthase catalyzes the synthesis of cardiolipin by transferring a phosphatidyl group from a second CDP-diacylglycerol to PG. It requires a divalent metal cation cofactor.

Reactions among these elements:
1. Dihydroxyacetone phosphate + NADH => Glycerol 3-phosphate + NAD; catalyst: Glycerol-3-phosphate dehydrogenase [NAD(+)], cytoplasmic (GPD1)
2. Isopentadecanoyl-CoA + Glycerol 3-phosphate => Coenzyme A + LysoPA(i-15:0/0:0); catalyst: Glycerol-3-phosphate acyltransferase

Proteins:
Glycerol-3-phosphate dehydrogenase [NAD(+)], cytoplasmic (GPD1, P21695); 1-Acyl-sn-glycerol-3-phosphate acyltransferase epsilon (AGPAT5, Q9NUQ2); Phosphatidate cytidylyltransferase 2 (CDS2, O95674); CDP-diacylglycerol--glycerol-3-phosphate 3-phosphatidyltransferase, mitochondrial (PGS1, Q32NB8); Phosphatidylglycerophosphatase and protein-tyrosine phosphatase 1 (PTPMT1, Q8WUK0); Cardiolipin synthase (CRLS1, Q9UJA2); Glycerol-3-phosphate acyltransferase

Genes in the diagram:
GPAM

Metabolites:
Coenzyme A; Cytidine monophosphate; Cytidine triphosphate; Dihydroxyacetone phosphate; Glycerol 3-phosphate; Heptadecanoyl-CoA; Hydrogen Ion; Isopentadecanoyl-CoA; LysoPA(i-15:0/0:0); NAD; NADH; PG(16:0/16:0); Phosphate; Pyrophosphate; Water

References:
PMID 16678169, PMID 21173190, PMID 22409430, PMID 18238778, PMID 16460752, PMID 24549054, PMID 7772607, PMID 14702039, PMID 17974005